One subsystem of Lactobacillus fermentum NB-22 (Tjmoutinho/Lactobacillus), a genome-scale metabolic model of Limosilactobacillus fermentum: 3 reactions and 3 genes.
The model file names no subsystems; reactions are grouped by the subsystem or pathway that their identifiers have in BiGG, VMH, KEGG or MetaCyc, so a group may be only a fragment of its pathway.

- L-Glutamate <-> D-Glutamate in the cytosol. glutamate racemase (EC 5.1.1.3), encoded by 1408443_._3_._peg_._124 or 1408443_._3_._peg_._943.
- ATP + D-Glutamate + UDP-N-acetylmuramoyl-L-alanine -> ADP + Phosphate + H+ + UDP-N-acetylmuramoyl-L-alanyl-D-glutamate in the cytosol. UDP-N-acetylmuramoyl-L-alanine:D-glutamate ligase(ADP-forming) (EC 6.3.2.9), encoded by 1408443_._3_._peg_._1490.
- ATP + L-Alanine + UDP-MurNAc -> ADP + Phosphate + H+ + UDP-N-acetylmuramoyl-L-alanine in the cytosol. UDP-N-acetylmuramate:L-alanine ligase (ADP-forming) (EC 6.3.2.8), no gene assigned.

Subsystem: D-Glutamine and D-glutamate metabolism